Water-water cycle in an organism or community that the file does not name (part 15 of 16)
Subsystem of Model Exported from COBRA Toolbox (emilpaulitz/PCM), a genome-scale metabolic model of an organism or community that the file does not name. It holds 8 reactions and 68 genes.

(continued) ATIshikawa_2G45920 and ATIshikawa_3G25250 and ATIshikawa_4G13100 and ATIshikawa_4G20040 and ATIshikawa_5G62350 and AtCg00510 and AtCg00630 and AtCg01060) or (ATIshikawa_CG10320 and ATIshikawa_CG10670 and ATIshikawa_1G17260 and ATIshikawa_1G37180 and ATIshikawa_1G38110 and ATIshikawa_1G51060 and ATIshikawa_2G20310 and ATIshikawa_2G45920 and ATIshikawa_3G25250 and ATIshikawa_4G13100 and ATIshikawa_4G20040 and ATIshikawa_5G62350 and AtCg00510 and AtCg00630 and AtCg01060) or (ATIshikawa_CG10320 and ATIshikawa_CG10660 and ATIshikawa_1G17260 and ATIshikawa_1G37180 and ATIshikawa_1G38110 and ATIshikawa_1G51060 and ATIshikawa_2G20310 and ATIshikawa_2G45920 and ATIshikawa_3G25250 and ATIshikawa_4G13100 and ATIshikawa_4G20040 and ATIshikawa_5G62350 and AtCg00510 and AtCg00630 and AtCg01060) or (ATIshikawa_CG10460 and ATIshikawa_CG10470 and ATIshikawa_1G17260 and ATIshikawa_1G37180 and ATIshikawa_1G38110 and ATIshikawa_1G51060 and ATIshikawa_2G20310 and ATIshikawa_2G45920 and ATIshikawa_3G25250 and ATIshikawa_4G13100 and ATIshikawa_4G20040 and ATIshikawa_5G62350 and AtCg00510 and AtCg00630 and AtCg01060) or (ATIshikawa_CG10320 and ATIshikawa_CG10540 and ATIshikawa_1G17260 and ATIshikawa_1G37180 and ATIshikawa_1G38110 and ATIshikawa_1G51060 and ATIshikawa_2G20310 and ATIshikawa_2G45920 and ATIshikawa_3G25250 and ATIshikawa_4G13100 and ATIshikawa_4G20040 and ATIshikawa_5G62350 and AtCg00510 and AtCg00630 and AtCg01060) or (ATIshikawa_CG10320 and ATIshikawa_CG10530 and ATIshikawa_1G17260 and ATIshikawa_1G37180 and ATIshikawa_1G38110 and ATIshikawa_1G51060 and ATIshikawa_2G20310 and ATIshikawa_2G45920 and ATIshikawa_3G25250 and ATIshikawa_4G13100 and ATIshikawa_4G20040 and ATIshikawa_5G62350 and AtCg00510 and AtCg00630 and AtCg01060) or (ATIshikawa_CG10320 and ATIshikawa_CG10470 and ATIshikawa_1G17260 and ATIshikawa_1G37180 and ATIshikawa_1G38110 and ATIshikawa_1G51060 and ATIshikawa_2G20310 and ATIshikawa_2G45920 and ATIshikawa_3G25250 and ATIshikawa_4G13100 and ATIshikawa_4G20040 and ATIshikawa_5G62350 and AtCg00510 and AtCg00630 and AtCg01060) or (ATIshikawa_CG10320 and ATIshikawa_CG10460 and ATIshikawa_1G17260 and ATIshikawa_1G37180 and ATIshikawa_1G38110 and ATIshikawa_1G51060 and ATIshikawa_2G20310 and ATIshikawa_2G45920 and ATIshikawa_3G25250 and ATIshikawa_4G13100 and ATIshikawa_4G20040 and ATIshikawa_5G62350 and AtCg00510 and AtCg00630 and AtCg01060) or (ATIshikawa_CG10810 and ATIshikawa_CG11060 and ATIshikawa_1G12090 and ATIshikawa_1G17260 and ATIshikawa_1G37180 and ATIshikawa_1G38110 and ATIshikawa_1G51060 and ATIshikawa_2G45920 and ATIshikawa_3G25250 and ATIshikawa_4G20040 and ATIshikawa_4G36410 and ATIshikawa_5G62350 and AtCg00510 and AtCg00630 and AtCg01060) or (ATIshikawa_CG10810 and ATIshikawa_CG10950 and ATIshikawa_1G12090 and ATIshikawa_1G17260 and ATIshikawa_1G37180 and ATIshikawa_1G38110 and ATIshikawa_1G51060 and ATIshikawa_2G45920 and ATIshikawa_3G25250 and ATIshikawa_4G20040 and ATIshikawa_4G36410 and ATIshikawa_5G62350 and AtCg00510 and AtCg00630 and AtCg01060) or (ATIshikawa_CG10660 and ATIshikawa_CG11060 and ATIshikawa_1G12090 and ATIshikawa_1G17260 and ATIshikawa_1G37180 and ATIshikawa_1G38110 and ATIshikawa_1G51060 and ATIshikawa_2G45920 and ATIshikawa_3G25250 and ATIshikawa_4G20040 and ATIshikawa_4G36410 and ATIshikawa_5G62350 and AtCg00510 and AtCg00630 and AtCg01060) or (ATIshikawa_CG10810 and ATIshikawa_CG10820 and ATIshikawa_1G12090 and ATIshikawa_1G17260 and ATIshikawa_1G37180 and ATIshikawa_1G38110 and ATIshikawa_1G51060 and ATIshikawa_2G45920 and ATIshikawa_3G25250 and ATIshikawa_4G20040 and ATIshikawa_4G36410 and ATIshikawa_5G62350 and AtCg00510 and AtCg00630 and AtCg01060) or (ATIshikawa_CG10660 and ATIshikawa_CG10950 and ATIshikawa_1G12090 and ATIshikawa_1G17260 and ATIshikawa_1G37180 and ATIshikawa_1G38110 and ATIshikawa_1G51060 and ATIshikawa_2G45920 and ATIshikawa_3G25250 and ATIshikawa_4G20040 and ATIshikawa_4G36410 and ATIshikawa_5G62350 and AtCg00510 and AtCg00630 and AtCg01060) or (ATIshikawa_CG10530 and ATIshikawa_CG11060 and ATIshikawa_1G12090 and ATIshikawa_1G17260 and ATIshikawa_1G37180 and ATIshikawa_1G38110 and ATIshikawa_1G51060 and ATIshikawa_2G45920 and ATIshikawa_3G25250 and ATIshikawa_4G20040 and ATIshikawa_4G36410 and ATIshikawa_5G62350 and AtCg00510 and AtCg00630 and AtCg01060) or (ATIshikawa_CG10460 and ATIshikawa_CG11060 and ATIshikawa_1G12090 and ATIshikawa_1G17260 and ATIshikawa_1G37180 and ATIshikawa_1G38110 and ATIshikawa_1G51060 and ATIshikawa_2G45920 and ATIshikawa_3G25250 and ATIshikawa_4G20040 and ATIshikawa_4G36410 and ATIshikawa_5G62350 and AtCg00510 and AtCg00630 and AtCg01060) or (ATIshikawa_CG10670 and ATIshikawa_CG10810 and ATIshikawa_1G12090 and ATIshikawa_1G17260 and ATIshikawa_1G37180 and ATIshikawa_1G38110 and ATIshikawa_1G51060 and ATIshikawa_2G45920 and ATIshikawa_3G25250 and ATIshikawa_4G20040 and ATIshikawa_4G36410 and ATIshikawa_5G62350 and AtCg00510 and AtCg00630 and AtCg01060) or (ATIshikawa_CG10660 and ATIshikawa_CG10820 and ATIshikawa_1G12090 and ATIshikawa_1G17260 and ATIshikawa_1G37180 and ATIshikawa_1G38110 and ATIshikawa_1G51060 and ATIshikawa_2G45920 and ATIshikawa_3G25250 and ATIshikawa_4G20040 and ATIshikawa_4G36410 and ATIshikawa_5G62350 and AtCg00510 and AtCg00630 and AtCg01060) or (ATIshikawa_CG10530 and ATIshikawa_CG10950 and ATIshikawa_1G12090 and ATIshikawa_1G17260 and ATIshikawa_1G37180 and ATIshikawa_1G38110 and ATIshikawa_1G51060 and ATIshikawa_2G45920 and ATIshikawa_3G25250 and ATIshikawa_4G20040 and ATIshikawa_4G36410 and ATIshikawa_5G62350 and AtCg00510 and AtCg00630 and AtCg01060) or (ATIshikawa_CG10460 and ATIshikawa_CG10950 and ATIshikawa_1G12090 and ATIshikawa_1G17260 and ATIshikawa_1G37180 and ATIshikawa_1G38110 and ATIshikawa_1G51060 and ATIshikawa_2G45920 and ATIshikawa_3G25250 and ATIshikawa_4G20040 and ATIshikawa_4G36410 and ATIshikawa_5G62350 and AtCg00510 and AtCg00630 and AtCg01060) or (ATIshikawa_CG10320 and ATIshikawa_CG11060 and ATIshikawa_1G12090 and ATIshikawa_1G17260 and ATIshikawa_1G37180 and ATIshikawa_1G38110 and ATIshikawa_1G51060 and ATIshikawa_2G45920 and ATIshikawa_3G25250 and ATIshikawa_4G20040 and ATIshikawa_4G36410 and ATIshikawa_5G62350 and AtCg00510 and AtCg00630 and AtCg01060) or (ATIshikawa_CG10540 and ATIshikawa_CG10810 and ATIshikawa_1G12090 and ATIshikawa_1G17260 and ATIshikawa_1G37180 and ATIshikawa_1G38110 and ATIshikawa_1G51060 and ATIshikawa_2G45920 and ATIshikawa_3G25250 and ATIshikawa_4G20040 and ATIshikawa_4G36410 and ATIshikawa_5G62350 and AtCg00510 and AtCg00630 and AtCg01060) or (ATIshikawa_CG10530 and ATIshikawa_CG10820 and ATIshikawa_1G12090 and ATIshikawa_1G17260 and ATIshikawa_1G37180 and ATIshikawa_1G38110 and ATIshikawa_1G51060 and ATIshikawa_2G45920 and ATIshikawa_3G25250 and ATIshikawa_4G20040 and ATIshikawa_4G36410 and ATIshikawa_5G62350 and AtCg00510 and AtCg00630 and AtCg01060) or (ATIshikawa_CG10660 and ATIshikawa_CG10670 and ATIshikawa_1G12090 and ATIshikawa_1G17260 and ATIshikawa_1G37180 and ATIshikawa_1G38110 and ATIshikawa_1G51060 and ATIshikawa_2G45920 and ATIshikawa_3G25250 and ATIshikawa_4G20040 and ATIshikawa_4G36410 and ATIshikawa_5G62350 and AtCg00510 and AtCg00630 and AtCg01060) or (ATIshikawa_CG10470 and ATIshikawa_CG10810 and ATIshikawa_1G12090 and ATIshikawa_1G17260 and ATIshikawa_1G37180 and ATIshikawa_1G38110 and ATIshikawa_1G51060 and ATIshikawa_2G45920 and ATIshikawa_3G25250 and ATIshikawa_4G20040 and ATIshikawa_4G36410 and ATIshikawa_5G62350 and AtCg00510 and AtCg00630 and AtCg01060) or (ATIshikawa_CG10460 and ATIshikawa_CG10820 and ATIshikawa_1G12090 and ATIshikawa_1G17260 and ATIshikawa_1G37180 and ATIshikawa_1G38110 and ATIshikawa_1G51060 and ATIshikawa_2G45920 and ATIshikawa_3G25250 and ATIshikawa_4G20040 and ATIshikawa_4G36410 and ATIshikawa_5G62350 and AtCg00510 and AtCg00630 and AtCg01060) or (ATIshikawa_CG10320 and ATIshikawa_CG10950 and ATIshikawa_1G12090 and ATIshikawa_1G17260 and ATIshikawa_1G37180 and ATIshikawa_1G38110 and ATIshikawa_1G51060 and ATIshikawa_2G45920 and ATIshikawa_3G25250 and ATIshikawa_4G20040 and ATIshikawa_4G36410 and ATIshikawa_5G62350 and AtCg00510 and AtCg00630 and AtCg01060) or (ATIshikawa_CG10540 and ATIshikawa_CG10660 and ATIshikawa_1G12090 and ATIshikawa_1G17260 and ATIshikawa_1G37180 and ATIshikawa_1G38110 and ATIshikawa_1G51060 and ATIshikawa_2G45920 and ATIshikawa_3G25250 and ATIshikawa_4G20040 and ATIshikawa_4G36410 and ATIshikawa_5G62350 and AtCg00510 and AtCg00630 and AtCg01060) or (ATIshikawa_CG10530 and ATIshikawa_CG10670 and ATIshikawa_1G12090 and ATIshikawa_1G17260 and ATIshikawa_1G37180 and ATIshikawa_1G38110 and ATIshikawa_1G51060 and ATIshikawa_2G45920 and ATIshikawa_3G25250 and ATIshikawa_4G20040 and ATIshikawa_4G36410 and ATIshikawa_5G62350 and AtCg00510 and AtCg00630 and AtCg01060) or (ATIshikawa_CG10320 and ATIshikawa_CG10820 and ATIshikawa_1G12090 and ATIshikawa_1G17260 and ATIshikawa_1G37180 and ATIshikawa_1G38110 and ATIshikawa_1G51060 and ATIshikawa_2G45920 and ATIshikawa_3G25250 and ATIshikawa_4G20040 and ATIshikawa_4G36410 and ATIshikawa_5G62350 and AtCg00510 and AtCg00630 and AtCg01060) or (ATIshikawa_CG10470 and ATIshikawa_CG10660 and ATIshikawa_1G12090 and ATIshikawa_1G17260 and ATIshikawa_1G37180 and ATIshikawa_1G38110 and ATIshikawa_1G51060 and ATIshikawa_2G45920 and ATIshikawa_3G25250 and ATIshikawa_4G20040 and ATIshikawa_4G36410 and ATIshikawa_5G62350 and AtCg00510 and AtCg00630 and AtCg01060) or (ATIshikawa_CG10460 and ATIshikawa_CG10670 and ATIshikawa_1G12090 and ATIshikawa_1G17260 and ATIshikawa_1G37180 and ATIshikawa_1G38110 and ATIshikawa_1G51060 and ATIshikawa_2G45920 and ATIshikawa_3G25250 and ATIshikawa_4G20040 and ATIshikawa_4G36410 and ATIshikawa_5G62350 and AtCg00510 and AtCg00630 and AtCg01060) or (ATIshikawa_CG10320 and ATIshikawa_CG10810 and ATIshikawa_1G12090 and ATIshikawa_1G17260 and ATIshikawa_1G37180 and ATIshikawa_1G38110 and ATIshikawa_1G51060 and ATIshikawa_2G45920 and ATIshikawa_3G25250 and ATIshikawa_4G20040 and ATIshikawa_4G36410 and ATIshikawa_5G62350 and AtCg00510 and AtCg00630 and AtCg01060) or (ATIshikawa_CG10530 and ATIshikawa_CG10540 and ATIshikawa_1G12090 and ATIshikawa_1G17260 and ATIshikawa_1G37180 and ATIshikawa_1G38110 and ATIshikawa_1G51060 and ATIshikawa_2G45920 and ATIshikawa_3G25250 and ATIshikawa_4G20040 and ATIshikawa_4G36410 and ATIshikawa_5G62350 and AtCg00510 and AtCg00630 and AtCg01060) or (ATIshikawa_CG10470 and ATIshikawa_CG10530 and ATIshikawa_1G12090 and ATIshikawa_1G17260 and ATIshikawa_1G37180 and ATIshikawa_1G38110 and ATIshikawa_1G51060 and ATIshikawa_2G45920 and ATIshikawa_3G25250 and ATIshikawa_4G20040 and ATIshikawa_4G36410 and ATIshikawa_5G62350 and AtCg00510 and AtCg00630 and AtCg01060) or (ATIshikawa_CG10460 and ATIshikawa_CG10540 and ATIshikawa_1G12090 and ATIshikawa_1G17260 and ATIshikawa_1G37180 and ATIshikawa_1G38110 and ATIshikawa_1G51060 and ATIshikawa_2G45920 and ATIshikawa_3G25250 and ATIshikawa_4G20040 and ATIshikawa_4G36410 and ATIshikawa_5G62350 and AtCg00510 and AtCg00630 and AtCg01060) or (ATIshikawa_CG10320 and ATIshikawa_CG10670 and ATIshikawa_1G12090 and ATIshikawa_1G17260 and ATIshikawa_1G37180 and ATIshikawa_1G38110 and ATIshikawa_1G51060 and ATIshikawa_2G45920 and ATIshikawa_3G25250 and ATIshikawa_4G20040 and ATIshikawa_4G36410 and ATIshikawa_5G62350 and AtCg00510 and AtCg00630 and AtCg01060) or (ATIshikawa_CG10320 and ATIshikawa_CG10660 and ATIshikawa_1G12090 and ATIshikawa_1G17260 and ATIshikawa_1G37180 and ATIshikawa_1G38110 and ATIshikawa_1G51060 and ATIshikawa_2G45920 and ATIshikawa_3G25250 and ATIshikawa_4G20040 and ATIshikawa_4G36410 and ATIshikawa_5G62350 and AtCg00510 and AtCg00630 and AtCg01060) or (ATIshikawa_CG10460 and ATIshikawa_CG10470 and ATIshikawa_1G12090 and ATIshikawa_1G17260 and ATIshikawa_1G37180 and ATIshikawa_1G38110 and ATIshikawa_1G51060 and ATIshikawa_2G45920 and ATIshikawa_3G25250 and ATIshikawa_4G20040 and ATIshikawa_4G36410 and ATIshikawa_5G62350 and AtCg00510 and AtCg00630 and AtCg01060) or (ATIshikawa_CG10320 and ATIshikawa_CG10540 and ATIshikawa_1G12090 and ATIshikawa_1G17260 and ATIshikawa_1G37180 and ATIshikawa_1G38110 and ATIshikawa_1G51060 and ATIshikawa_2G45920 and ATIshikawa_3G25250 and ATIshikawa_4G20040 and ATIshikawa_4G36410 and ATIshikawa_5G62350 and AtCg00510 and AtCg00630 and AtCg01060) or (ATIshikawa_CG10320 and ATIshikawa_CG10530 and ATIshikawa_1G12090 and ATIshikawa_1G17260 and ATIshikawa_1G37180 and ATIshikawa_1G38110 and ATIshikawa_1G51060 and ATIshikawa_2G45920 and ATIshikawa_3G25250 and ATIshikawa_4G20040 and ATIshikawa_4G36410 and ATIshikawa_5G62350 and AtCg00510 and AtCg00630 and AtCg01060) or (ATIshikawa_CG10320 and ATIshikawa_CG10470 and ATIshikawa_1G12090 and ATIshikawa_1G17260 and ATIshikawa_1G37180 and ATIshikawa_1G38110 and ATIshikawa_1G51060 and ATIshikawa_2G45920 and ATIshikawa_3G25250 and ATIshikawa_4G20040 and ATIshikawa_4G36410 and ATIshikawa_5G62350 and AtCg00510 and AtCg00630 and AtCg01060) or (ATIshikawa_CG10320 and ATIshikawa_CG10460 and ATIshikawa_1G12090 and ATIshikawa_1G17260 and ATIshikawa_1G37180 and ATIshikawa_1G38110 and ATIshikawa_1G51060 and ATIshikawa_2G45920 and ATIshikawa_3G25250 and ATIshikawa_4G20040 and ATIshikawa_4G36410 and ATIshikawa_5G62350 and AtCg00510 and AtCg00630 and AtCg01060) or (ATIshikawa_CG10810 and ATIshikawa_CG11060 and ATIshikawa_1G17260 and ATIshikawa_1G37180 and ATIshikawa_1G38110 and ATIshikawa_1G47890 and ATIshikawa_1G51060 and ATIshikawa_2G20310 and ATIshikawa_2G45920 and ATIshikawa_4G13100 and ATIshikawa_4G20040 and ATIshikawa_5G62350 and AtCg00510 and AtCg00630 and AtCg01060) or (ATIshikawa_CG10810 and ATIshikawa_CG10950 and ATIshikawa_1G17260 and ATIshikawa_1G37180 and ATIshikawa_1G38110 and ATIshikawa_1G47890 and ATIshikawa_1G51060 and ATIshikawa_2G20310 and ATIshikawa_2G45920 and ATIshikawa_4G13100 and ATIshikawa_4G20040 and ATIshikawa_5G62350 and AtCg00510 and AtCg00630 and AtCg01060) or (ATIshikawa_CG10660 and ATIshikawa_CG11060 and ATIshikawa_1G17260 and ATIshikawa_1G37180 and ATIshikawa_1G38110 and ATIshikawa_1G47890 and ATIshikawa_1G51060 and ATIshikawa_2G20310 and ATIshikawa_2G45920 and ATIshikawa_4G13100 and ATIshikawa_4G20040 and ATIshikawa_5G62350 and AtCg00510 and AtCg00630 and AtCg01060) or (ATIshikawa_CG10810 and ATIshikawa_CG10820 and ATIshikawa_1G17260 and ATIshikawa_1G37180 and ATIshikawa_1G38110 and ATIshikawa_1G47890 and ATIshikawa_1G51060 and ATIshikawa_2G20310 and ATIshikawa_2G45920 and ATIshikawa_4G13100 and ATIshikawa_4G20040 and ATIshikawa_5G62350 and AtCg00510 and AtCg00630 and AtCg01060) or (ATIshikawa_CG10660 and ATIshikawa_CG10950 and ATIshikawa_1G17260 and ATIshikawa_1G37180 and ATIshikawa_1G38110 and ATIshikawa_1G47890 and ATIshikawa_1G51060 and ATIshikawa_2G20310 and ATIshikawa_2G45920 and ATIshikawa_4G13100 and ATIshikawa_4G20040 and ATIshikawa_5G62350 and AtCg00510 and AtCg00630 and AtCg01060) or (ATIshikawa_CG10530 and ATIshikawa_CG11060 and ATIshikawa_1G17260 and ATIshikawa_1G37180 and ATIshikawa_1G38110 and ATIshikawa_1G47890 and ATIshikawa_1G51060 and ATIshikawa_2G20310 and ATIshikawa_2G45920 and ATIshikawa_4G13100 and ATIshikawa_4G20040 and ATIshikawa_5G62350 and AtCg00510 and AtCg00630 and AtCg01060) or (ATIshikawa_CG10460 and ATIshikawa_CG11060 and ATIshikawa_1G17260 and ATIshikawa_1G37180 and ATIshikawa_1G38110 and ATIshikawa_1G47890 and ATIshikawa_1G51060 and ATIshikawa_2G20310 and ATIshikawa_2G45920 and ATIshikawa_4G13100 and ATIshikawa_4G20040 and ATIshikawa_5G62350 and AtCg00510 and AtCg00630 and AtCg01060) or (ATIshikawa_CG10670 and ATIshikawa_CG10810 and ATIshikawa_1G17260 and ATIshikawa_1G37180 and ATIshikawa_1G38110 and ATIshikawa_1G47890 and ATIshikawa_1G51060 and ATIshikawa_2G20310 and ATIshikawa_2G45920 and ATIshikawa_4G13100 and ATIshikawa_4G20040 and ATIshikawa_5G62350 and AtCg00510 and AtCg00630 and AtCg01060) or (ATIshikawa_CG10660 and ATIshikawa_CG10820 and ATIshikawa_1G17260 and ATIshikawa_1G37180 and ATIshikawa_1G38110 and ATIshikawa_1G47890 and ATIshikawa_1G51060 and ATIshikawa_2G20310 and ATIshikawa_2G45920 and ATIshikawa_4G13100 and ATIshikawa_4G20040 and ATIshikawa_5G62350 and AtCg00510 and AtCg00630 and AtCg01060) or (ATIshikawa_CG10530 and ATIshikawa_CG10950 and ATIshikawa_1G17260 and ATIshikawa_1G37180 and ATIshikawa_1G38110 and ATIshikawa_1G47890 and ATIshikawa_1G51060 and ATIshikawa_2G20310 and ATIshikawa_2G45920 and ATIshikawa_4G13100 and ATIshikawa_4G20040 and ATIshikawa_5G62350 and AtCg00510 and AtCg00630 and AtCg01060) or (ATIshikawa_CG10460 and ATIshikawa_CG10950 and ATIshikawa_1G17260 and ATIshikawa_1G37180 and ATIshikawa_1G38110 and ATIshikawa_1G47890 and ATIshikawa_1G51060 and ATIshikawa_2G20310 and ATIshikawa_2G45920 and ATIshikawa_4G13100 and ATIshikawa_4G20040 and ATIshikawa_5G62350 and AtCg00510 and AtCg00630 and AtCg01060) or (ATIshikawa_CG10320 and ATIshikawa_CG11060 and ATIshikawa_1G17260 and ATIshikawa_1G37180 and ATIshikawa_1G38110 and ATIshikawa_1G47890 and ATIshikawa_1G51060 and ATIshikawa_2G20310 and ATIshikawa_2G45920 and ATIshikawa_4G13100 and ATIshikawa_4G20040 and ATIshikawa_5G62350 and AtCg00510 and AtCg00630 and AtCg01060) or (ATIshikawa_CG10540 and ATIshikawa_CG10810 and ATIshikawa_1G17260 and ATIshikawa_1G37180 and ATIshikawa_1G38110 and ATIshikawa_1G47890 and ATIshikawa_1G51060 and ATIshikawa_2G20310 and ATIshikawa_2G45920 and ATIshikawa_4G13100 and ATIshikawa_4G20040 and ATIshikawa_5G62350 and AtCg00510 and AtCg00630 and AtCg01060) or (ATIshikawa_CG10530 and ATIshikawa_CG10820 and ATIshikawa_1G17260 and ATIshikawa_1G37180 and ATIshikawa_1G38110 and ATIshikawa_1G47890 and ATIshikawa_1G51060 and ATIshikawa_2G20310 and ATIshikawa_2G45920 and ATIshikawa_4G13100 and ATIshikawa_4G20040 and ATIshikawa_5G62350 and AtCg00510 and AtCg00630 and AtCg01060) or (ATIshikawa_CG10660 and ATIshikawa_CG10670 and ATIshikawa_1G17260 and ATIshikawa_1G37180 and ATIshikawa_1G38110 and ATIshikawa_1G47890 and ATIshikawa_1G51060 and ATIshikawa_2G20310 and ATIshikawa_2G45920 and ATIshikawa_4G13100 and ATIshikawa_4G20040 and ATIshikawa_5G62350 and AtCg00510 and AtCg00630 and AtCg01060) or (ATIshikawa_CG10470 and ATIshikawa_CG10810 and ATIshikawa_1G17260 and ATIshikawa_1G37180 and ATIshikawa_1G38110 and ATIshikawa_1G47890 and ATIshikawa_1G51060 and ATIshikawa_2G20310 and ATIshikawa_2G45920 and ATIshikawa_4G13100 and ATIshikawa_4G20040 and ATIshikawa_5G62350 and AtCg00510 and AtCg00630 and AtCg01060) or (ATIshikawa_CG10460 and ATIshikawa_CG10820 and ATIshikawa_1G17260 and ATIshikawa_1G37180 and ATIshikawa_1G38110 and ATIshikawa_1G47890 and ATIshikawa_1G51060 and ATIshikawa_2G20310 and ATIshikawa_2G45920 and ATIshikawa_4G13100 and ATIshikawa_4G20040 and ATIshikawa_5G62350 and AtCg00510 and AtCg00630 and AtCg01060) or (ATIshikawa_CG10320 and ATIshikawa_CG10950 and ATIshikawa_1G17260 and ATIshikawa_1G37180 and ATIshikawa_1G38110 and ATIshikawa_1G47890 and ATIshikawa_1G51060 and ATIshikawa_2G20310 and ATIshikawa_2G45920 and ATIshikawa_4G13100 and ATIshikawa_4G20040 and ATIshikawa_5G62350 and AtCg00510 and AtCg00630 and AtCg01060) or (ATIshikawa_CG10540 and ATIshikawa_CG10660 and ATIshikawa_1G17260 and ATIshikawa_1G37180 and ATIshikawa_1G38110 and ATIshikawa_1G47890 and ATIshikawa_1G51060 and ATIshikawa_2G20310 and ATIshikawa_2G45920 and ATIshikawa_4G13100 and ATIshikawa_4G20040 and ATIshikawa_5G62350 and AtCg00510 and AtCg00630 and AtCg01060) or (ATIshikawa_CG10530 and ATIshikawa_CG10670 and ATIshikawa_1G17260 and ATIshikawa_1G37180 and ATIshikawa_1G38110 and ATIshikawa_1G47890 and ATIshikawa_1G51060 and ATIshikawa_2G20310 and ATIshikawa_2G45920 and ATIshikawa_4G13100 and ATIshikawa_4G20040 and ATIshikawa_5G62350 and AtCg00510 and AtCg00630 and AtCg01060) or (ATIshikawa_CG10320 and ATIshikawa_CG10820 and ATIshikawa_1G17260 and ATIshikawa_1G37180 and ATIshikawa_1G38110 and ATIshikawa_1G47890 and ATIshikawa_1G51060 and ATIshikawa_2G20310 and ATIshikawa_2G45920 and ATIshikawa_4G13100 and ATIshikawa_4G20040 and ATIshikawa_5G62350 and AtCg00510 and AtCg00630 and AtCg01060) or (ATIshikawa_CG10470 and ATIshikawa_CG10660 and ATIshikawa_1G17260 and ATIshikawa_1G37180 and ATIshikawa_1G38110 and ATIshikawa_1G47890 and ATIshikawa_1G51060 and ATIshikawa_2G20310 and ATIshikawa_2G45920 and ATIshikawa_4G13100 and ATIshikawa_4G20040 and ATIshikawa_5G62350 and AtCg00510 and AtCg00630 and AtCg01060) or (ATIshikawa_CG10460 and ATIshikawa_CG10670 and ATIshikawa_1G17260 and ATIshikawa_1G37180 and ATIshikawa_1G38110 and ATIshikawa_1G47890 and ATIshikawa_1G51060 and ATIshikawa_2G20310 and ATIshikawa_2G45920 and ATIshikawa_4G13100 and ATIshikawa_4G20040 and ATIshikawa_5G62350 and AtCg00510 and AtCg00630 and AtCg01060) or (ATIshikawa_CG10320 and ATIshikawa_CG10810 and ATIshikawa_1G17260 and ATIshikawa_1G37180 and ATIshikawa_1G38110 and ATIshikawa_1G47890 and ATIshikawa_1G51060 and ATIshikawa_2G20310 and ATIshikawa_2G45920 and ATIshikawa_4G13100 and ATIshikawa_4G20040 and ATIshikawa_5G62350 and AtCg00510 and AtCg00630 and AtCg01060) or (ATIshikawa_CG10530 and ATIshikawa_CG10540 and ATIshikawa_1G17260 and ATIshikawa_1G37180 and ATIshikawa_1G38110 and ATIshikawa_1G47890 and ATIshikawa_1G51060 and ATIshikawa_2G20310 and ATIshikawa_2G45920 and ATIshikawa_4G13100 and ATIshikawa_4G20040 and ATIshikawa_5G62350 and AtCg00510 and AtCg00630 and AtCg01060) or (ATIshikawa_CG10470 and ATIshikawa_CG10530 and ATIshikawa_1G17260 and ATIshikawa_1G37180 and ATIshikawa_1G38110 and ATIshikawa_1G47890 and ATIshikawa_1G51060 and ATIshikawa_2G20310 and ATIshikawa_2G45920 and ATIshikawa_4G13100 and ATIshikawa_4G20040 and ATIshikawa_5G62350 and AtCg00510 and AtCg00630 and AtCg01060) or (ATIshikawa_CG10460 and ATIshikawa_CG10540 and ATIshikawa_1G17260 and ATIshikawa_1G37180 and ATIshikawa_1G38110 and ATIshikawa_1G47890 and ATIshikawa_1G51060 and ATIshikawa_2G20310 and ATIshikawa_2G45920 and ATIshikawa_4G13100 and ATIshikawa_4G20040 and ATIshikawa_5G62350 and AtCg00510 and AtCg00630 and AtCg01060) or (ATIshikawa_CG10320 and ATIshikawa_CG10670 and ATIshikawa_1G17260 and ATIshikawa_1G37180 and ATIshikawa_1G38110 and ATIshikawa_1G47890 and ATIshikawa_1G51060 and ATIshikawa_2G20310 and ATIshikawa_2G45920 and ATIshikawa_4G13100 and ATIshikawa_4G20040 and ATIshikawa_5G62350 and AtCg00510 and AtCg00630 and AtCg01060) or (ATIshikawa_CG10320 and ATIshikawa_CG10660 and ATIshikawa_1G17260 and ATIshikawa_1G37180 and ATIshikawa_1G38110 and ATIshikawa_1G47890 and ATIshikawa_1G51060 and ATIshikawa_2G20310 and ATIshikawa_2G45920 and ATIshikawa_4G13100 and ATIshikawa_4G20040 and ATIshikawa_5G62350 and AtCg00510 and AtCg00630 and AtCg01060) or (ATIshikawa_CG10460 and ATIshikawa_CG10470 and ATIshikawa_1G17260 and ATIshikawa_1G37180 and ATIshikawa_1G38110 and ATIshikawa_1G47890 and ATIshikawa_1G51060 and ATIshikawa_2G20310 and ATIshikawa_2G45920 and ATIshikawa_4G13100 and ATIshikawa_4G20040 and ATIshikawa_5G62350 and AtCg00510 and AtCg00630 and AtCg01060) or (ATIshikawa_CG10320 and ATIshikawa_CG10540 and ATIshikawa_1G17260 and ATIshikawa_1G37180 and ATIshikawa_1G38110 and ATIshikawa_1G47890 and ATIshikawa_1G51060 and ATIshikawa_2G20310 and ATIshikawa_2G45920 and ATIshikawa_4G13100 and ATIshikawa_4G20040 and ATIshikawa_5G62350 and AtCg00510 and AtCg00630 and AtCg01060) or (ATIshikawa_CG10320 and ATIshikawa_CG10530 and ATIshikawa_1G17260 and ATIshikawa_1G37180 and ATIshikawa_1G38110 and ATIshikawa_1G47890 and ATIshikawa_1G51060 and ATIshikawa_2G20310 and ATIshikawa_2G45920 and ATIshikawa_4G13100 and ATIshikawa_4G20040 and ATIshikawa_5G62350 and AtCg00510 and AtCg00630 and AtCg01060) or (ATIshikawa_CG10320 and ATIshikawa_CG10470 and ATIshikawa_1G17260 and ATIshikawa_1G37180 and ATIshikawa_1G38110 and ATIshikawa_1G47890 and ATIshikawa_1G51060 and ATIshikawa_2G20310 and ATIshikawa_2G45920 and ATIshikawa_4G13100 and ATIshikawa_4G20040 and ATIshikawa_5G62350 and AtCg00510 and AtCg00630 and AtCg01060) or (ATIshikawa_CG10320 and ATIshikawa_CG10460 and ATIshikawa_1G17260 and ATIshikawa_1G37180 and ATIshikawa_1G38110 and ATIshikawa_1G47890 and ATIshikawa_1G51060 and ATIshikawa_2G20310 and ATIshikawa_2G45920 and ATIshikawa_4G13100 and ATIshikawa_4G20040 and ATIshikawa_5G62350 and AtCg00510 and AtCg00630 and AtCg01060) or (ATIshikawa_CG10810 and ATIshikawa_CG11060 and ATIshikawa_1G12090 and ATIshikawa_1G17260 and ATIshikawa_1G37180 and ATIshikawa_1G38110 and ATIshikawa_1G47890 and ATIshikawa_1G51060 and ATIshikawa_2G45920 and ATIshikawa_4G20040 and ATIshikawa_4G36410 and ATIshikawa_5G62350 and AtCg00510 and AtCg00630 and AtCg01060) or (ATIshikawa_CG10810 and ATIshikawa_CG10950 and ATIshikawa_1G12090 and ATIshikawa_1G17260 and ATIshikawa_1G37180 and ATIshikawa_1G38110 and ATIshikawa_1G47890 and ATIshikawa_1G51060 and ATIshikawa_2G45920 and ATIshikawa_4G20040 and ATIshikawa_4G36410 and ATIshikawa_5G62350 and AtCg00510 and AtCg00630 and AtCg01060) or (ATIshikawa_CG10660 and ATIshikawa_CG11060 and ATIshikawa_1G12090 and ATIshikawa_1G17260 and ATIshikawa_1G37180 and ATIshikawa_1G38110 and ATIshikawa_1G47890 and ATIshikawa_1G51060 and ATIshikawa_2G45920 and ATIshikawa_4G20040 and ATIshikawa_4G36410 and ATIshikawa_5G62350 and AtCg00510 and AtCg00630 and AtCg01060) or (ATIshikawa_CG10810 and ATIshikawa_CG10820 and ATIshikawa_1G12090 and ATIshikawa_1G17260 and ATIshikawa_1G37180 and ATIshikawa_1G38110 and ATIshikawa_1G47890 and ATIshikawa_1G51060 and ATIshikawa_2G45920 and ATIshikawa_4G20040 and ATIshikawa_4G36410 and ATIshikawa_5G62350 and AtCg00510 and AtCg00630 and AtCg01060) or (ATIshikawa_CG10660 and ATIshikawa_CG10950 and ATIshikawa_1G12090 and ATIshikawa_1G17260 and ATIshikawa_1G37180 and ATIshikawa_1G38110 and ATIshikawa_1G47890 and ATIshikawa_1G51060 and ATIshikawa_2G45920 and ATIshikawa_4G20040 and ATIshikawa_4G36410 and ATIshikawa_5G62350 and AtCg00510 and AtCg00630 and AtCg01060) or (ATIshikawa_CG10530 and ATIshikawa_CG11060 and ATIshikawa_1G12090 and ATIshikawa_1G17260 and ATIshikawa_1G37180 and ATIshikawa_1G38110 and ATIshikawa_1G47890 and ATIshikawa_1G51060 and ATIshikawa_2G45920 and ATIshikawa_4G20040 and ATIshikawa_4G36410 and ATIshikawa_5G62350 and AtCg00510 and AtCg00630 and AtCg01060) or (ATIshikawa_CG10460 and ATIshikawa_CG11060 and ATIshikawa_1G12090 and ATIshikawa_1G17260 and ATIshikawa_1G37180 and ATIshikawa_1G38110 and ATIshikawa_1G47890 and ATIshikawa_1G51060 and ATIshikawa_2G45920 and ATIshikawa_4G20040 and ATIshikawa_4G36410 and ATIshikawa_5G62350 and AtCg00510 and AtCg00630 and AtCg01060) or (ATIshikawa_CG10670 and ATIshikawa_CG10810 and ATIshikawa_1G12090 and ATIshikawa_1G17260 and ATIshikawa_1G37180 and ATIshikawa_1G38110 and ATIshikawa_1G47890 and ATIshikawa_1G51060 and ATIshikawa_2G45920 and ATIshikawa_4G20040 and ATIshikawa_4G36410 and ATIshikawa_5G62350 and AtCg00510 and AtCg00630 and AtCg01060) or (ATIshikawa_CG10660 and ATIshikawa_CG10820 and ATIshikawa_1G12090 and ATIshikawa_1G17260 and ATIshikawa_1G37180 and ATIshikawa_1G38110 and ATIshikawa_1G47890 and ATIshikawa_1G51060 and ATIshikawa_2G45920 and ATIshikawa_4G20040 and ATIshikawa_4G36410 and ATIshikawa_5G62350 and AtCg00510 and AtCg00630 and AtCg01060) or (ATIshikawa_CG10530 and ATIshikawa_CG10950 and ATIshikawa_1G12090 and ATIshikawa_1G17260 and ATIshikawa_1G37180 and ATIshikawa_1G38110 and ATIshikawa_1G47890 and ATIshikawa_1G51060 and ATIshikawa_2G45920 and ATIshikawa_4G20040 and ATIshikawa_4G36410 and ATIshikawa_5G62350 and AtCg00510 and AtCg00630 and AtCg01060) or (ATIshikawa_CG10460 and ATIshikawa_CG10950 and ATIshikawa_1G12090 and ATIshikawa_1G17260 and ATIshikawa_1G37180 and ATIshikawa_1G38110 and ATIshikawa_1G47890 and ATIshikawa_1G51060 and ATIshikawa_2G45920 and ATIshikawa_4G20040 and ATIshikawa_4G36410 and ATIshikawa_5G62350 and AtCg00510 and AtCg00630 and AtCg01060) or (ATIshikawa_CG10320 and ATIshikawa_CG11060 and ATIshikawa_1G12090 and ATIshikawa_1G17260 and ATIshikawa_1G37180 and ATIshikawa_1G38110 and ATIshikawa_1G47890 and ATIshikawa_1G51060 and ATIshikawa_2G45920 and ATIshikawa_4G20040 and ATIshikawa_4G36410 and ATIshikawa_5G62350 and AtCg00510 and AtCg00630 and AtCg01060) or (ATIshikawa_CG10540 and ATIshikawa_CG10810 and ATIshikawa_1G12090 and ATIshikawa_1G17260 and ATIshikawa_1G37180 and ATIshikawa_1G38110 and ATIshikawa_1G47890 and ATIshikawa_1G51060 and ATIshikawa_2G45920 and ATIshikawa_4G20040 and ATIshikawa_4G36410 and ATIshikawa_5G62350 and AtCg00510 and AtCg00630 and AtCg01060) or (ATIshikawa_CG10530 and ATIshikawa_CG10820 and ATIshikawa_1G12090 and ATIshikawa_1G17260 and ATIshikawa_1G37180 and ATIshikawa_1G38110 and ATIshikawa_1G47890 and ATIshikawa_1G51060 and ATIshikawa_2G45920 and ATIshikawa_4G20040 and ATIshikawa_4G36410 and ATIshikawa_5G62350 and AtCg00510 and AtCg00630 and AtCg01060) or (ATIshikawa_CG10660 and ATIshikawa_CG10670 and ATIshikawa_1G12090 and ATIshikawa_1G17260 and ATIshikawa_1G37180 and ATIshikawa_1G38110 and ATIshikawa_1G47890 and ATIshikawa_1G51060 and ATIshikawa_2G45920 and ATIshikawa_4G20040 and ATIshikawa_4G36410 and ATIshikawa_5G62350 and AtCg00510 and AtCg00630 and AtCg01060) or (ATIshikawa_CG10470 and ATIshikawa_CG10810 and ATIshikawa_1G12090 and ATIshikawa_1G17260 and ATIshikawa_1G37180 and ATIshikawa_1G38110 and ATIshikawa_1G47890 and ATIshikawa_1G51060 and ATIshikawa_2G45920 and ATIshikawa_4G20040 and ATIshikawa_4G36410 and ATIshikawa_5G62350 and AtCg00510 and AtCg00630 and AtCg01060) or (ATIshikawa_CG10460 and ATIshikawa_CG10820 and ATIshikawa_1G12090 and ATIshikawa_1G17260 and ATIshikawa_1G37180 and ATIshikawa_1G38110 and ATIshikawa_1G47890 and ATIshikawa_1G51060 and ATIshikawa_2G45920 and ATIshikawa_4G20040 and ATIshikawa_4G36410 and ATIshikawa_5G62350 and AtCg00510 and AtCg00630 and AtCg01060) or (ATIshikawa_CG10320 and ATIshikawa_CG10950 and ATIshikawa_1G12090 and ATIshikawa_1G17260 and ATIshikawa_1G37180 and ATIshikawa_1G38110 and ATIshikawa_1G47890 and ATIshikawa_1G51060 and ATIshikawa_2G45920 and ATIshikawa_4G20040 and ATIshikawa_4G36410 and ATIshikawa_5G62350 and AtCg00510 and AtCg00630 and AtCg01060) or (ATIshikawa_CG10540 and ATIshikawa_CG10660 and ATIshikawa_1G12090 and ATIshikawa_1G17260 and ATIshikawa_1G37180 and ATIshikawa_1G38110 and ATIshikawa_1G47890 and